One subsystem of Andres (Talon-Jost/SynCom), a genome-scale metabolic model of an organism or community that the file does not name: 22 reactions and 2 genes.

1. Succinyl-CoA:acetyl-CoA C-acyltransferase, EC 2.3.1.16
   CoA + 3-Oxoadipyl-CoA → Acetyl-CoA + Succinyl-CoA  (cytosol)
   Genes: gnl_DSMZ_unitig_0_quiver_consensus_3199167_3200423

2. acetyl-CoA:propanoyl-CoA 2-C-acetyltransferase, EC 2.3.1.16
   Acetyl-CoA + Propionyl-CoA ⇌ CoA + 2-Methylacetoacetyl-CoA  (cytosol)
   Genes: gnl_DSMZ_unitig_0_quiver_consensus_3199167_3200423

3. butanoyl-CoA:acetyl-CoA C-butanoyltransferase, EC 2.3.1.16
   Acetyl-CoA + Butyryl-CoA ⇌ CoA + 3-Oxohexanoyl-CoA  (cytosol)
   Genes: gnl_DSMZ_unitig_0_quiver_consensus_3199167_3200423

4. Octanoyl-CoA:acetyl-CoA C-acyltransferase, EC 2.3.1.16
   Acetyl-CoA + Octanoyl-CoA ⇌ CoA + 3-Oxodecanoyl-CoA  (cytosol)
   Genes: gnl_DSMZ_unitig_0_quiver_consensus_3199167_3200423

5. myristoyl-CoA:acetylCoA C-myristoyltransferase, EC 2.3.1.16
   Acetyl-CoA + Myristoyl-CoA ⇌ CoA + 3-Oxopalmitoyl-CoA  (cytosol)
   Genes: gnl_DSMZ_unitig_0_quiver_consensus_3199167_3200423

6. Decanoyl-CoA:acetyl-CoA C-acyltransferase, EC 2.3.1.16
   Acetyl-CoA + Decanoyl-CoA ⇌ CoA + 3-Oxododecanoyl-CoA  (cytosol)
   Genes: gnl_DSMZ_unitig_0_quiver_consensus_3199167_3200423

7. Hexanoyl-CoA:acetyl-CoA C-acyltransferase, EC 2.3.1.16
   Acetyl-CoA + Hexanoyl-CoA ⇌ CoA + 3-Oxooctanoyl-CoA  (cytosol)
   Genes: gnl_DSMZ_unitig_0_quiver_consensus_3199167_3200423

8. rxn03796, EC 2.3.1.16
   CoA + Benzoyl acetyl-CoA ⇌ H+ + Acetyl-CoA + Benzoyl-CoA  (cytosol)
   Genes: gnl_DSMZ_unitig_0_quiver_consensus_3199167_3200423

9. Acyl-CoA:acetyl-CoA C-acyltransferase, EC 2.3.1.16
   Acetyl-CoA + Acyl-CoA ⇌ CoA + 3-Oxoacyl-CoA  (cytosol)
   Genes: gnl_DSMZ_unitig_0_quiver_consensus_3199167_3200423

10. Lauroyl-CoA:acetyl-CoA C-acyltransferase, EC 2.3.1.16
   Acetyl-CoA + Lauroyl-CoA ⇌ CoA + 3-Oxotetradecanoyl-CoA  (cytosol)
   Genes: gnl_DSMZ_unitig_0_quiver_consensus_3199167_3200423

11. rxn07681, EC 2.3.1.16
   Acetyl-CoA + OPC6-CoA ⇌ CoA + 3-Oxo-OPC8-CoA  (cytosol)
   Genes: gnl_DSMZ_unitig_0_quiver_consensus_3199167_3200423

12. rxn07685, EC 2.3.1.16
   Acetyl-CoA + OPC4-CoA ⇌ CoA + 3-Oxo-OPC6-CoA  (cytosol)
   Genes: gnl_DSMZ_unitig_0_quiver_consensus_3199167_3200423

13. rxn07689, EC 2.3.1.16
   Acetyl-CoA + (+)-7-Isojasmonic acid CoA ⇌ CoA + 3-Oxo-OPC4-CoA  (cytosol)
   Genes: gnl_DSMZ_unitig_0_quiver_consensus_3199167_3200423

14. rxn07727, EC 2.3.1.16
   Acetyl-CoA + (4Z,7Z,10Z,13Z,16Z,19Z)-Docosahexaenoyl-CoA ⇌ CoA + (6Z,9Z,12Z,15Z,18Z,21Z)-3-Oxotetracosahexa-6,9,12,15,18,21-enoyl-CoA  (cytosol)
   Genes: gnl_DSMZ_unitig_0_quiver_consensus_3199167_3200423

15. rxn07743, EC 2.3.1.16
   Acetyl-CoA + (4Z,7Z,10Z,13Z,16Z)-Docosapentaenoyl-CoA ⇌ CoA + (6Z,9Z,12Z,15Z,18Z)-3-Oxotetracosapenta-6,9,12,15,18-enoyl-CoA  (cytosol)
   Genes: gnl_DSMZ_unitig_0_quiver_consensus_3199167_3200423

16. 7-methyl-3-oxo-6-octenoyl-CoA:acetyl-CoA C-acyltransferase, EC 2.3.1.16
   CoA + 7-Methyl-3-oxo-6-octenoyl-CoA ⇌ Acetyl-CoA + 5-Methylhex-4-enoyl-CoA  (cytosol)
   Genes: gnl_DSMZ_unitig_0_quiver_consensus_3199167_3200423

17. 3-methylcrotonyl-CoA:acetyl-CoA C-acyltransferase, EC 2.3.1.16
   CoA + 5-Methyl-3-oxo-4-hexenoyl-CoA ⇌ H+ + Acetyl-CoA + Dimethylacryloyl-CoA  (cytosol)
   Genes: gnl_DSMZ_unitig_0_quiver_consensus_3199167_3200423

18. 3-ketoacyl-CoA thiolase, EC 2.3.1.16
   CoA + 3-Oxostearoyl-CoA → H+ + Acetyl-CoA + Palmitoyl-CoA  (cytosol)
   Genes: gnl_DSMZ_unitig_0_quiver_consensus_3199167_3200423

19. 3alpha,7alpha,12alpha-trihydroxy-5beta-cholanoyl-CoA:propanoyl-CoA C-acyltransferase, EC 2.3.1.176, 2.3.1.154
   Propionyl-CoA + Choloyl-CoA ⇌ CoA + 3alpha,7alpha,12alpha-Trihydroxy-5beta-24-oxocholestanoyl-CoA  (cytosol)
   Genes: gnl_DSMZ_unitig_0_quiver_consensus_5357958_5356744

20. acetyl-CoA C-acyltransferase, putative / 3-ketoacyl-CoA thiolase, putative, EC 2.3.1.16
   CoA + 3alpha,7alpha-Dihydroxy-5beta-24-oxocholestanoyl-CoA → Propionyl-CoA + Chenodeoxyglycocholoyl-CoA  (cytosol)
   Genes: gnl_DSMZ_unitig_0_quiver_consensus_3199167_3200423

21. 4,8,12-Trimethyltridecanoyl-CoA:propanoyl-CoA C2-4,8,12-trimethyltridecanoyltransferase, EC 2.3.1.176, 2.3.1.154
   Propionyl-CoA + 4,8,12-Trimethyltridecanoyl-CoA ⇌ CoA + 3-Oxopristanoyl-CoA  (cytosol)
   Genes: gnl_DSMZ_unitig_0_quiver_consensus_5357958_5356744

22. Propanoyl-CoA:acetyl-CoA C-acyltransferase, EC 2.3.1.176, 2.3.1.154
   Propionyl-CoA + Chenodeoxycholoyl-CoA ⇌ CoA + 3alpha,7alpha-Dihydroxy-5beta-24-oxocholestanoyl-CoA  (cytosol)
   Genes: gnl_DSMZ_unitig_0_quiver_consensus_5357958_5356744

Subsystem: sitosterol degradation to androstenedione